yeastGEM (demilappa/WorkshopTest1): Terpenoid backbone biosynthesis
Organism: an organism or community that the file does not name
9 reactions and 10 genes.
The model file names no subsystems; reactions are grouped by the subsystem or pathway that their identifiers have in BiGG, VMH, KEGG or MetaCyc, so a group may be only a fragment of its pathway.

1. cis-prenyltransferase step 01, EC 2.5.1.87
   farnesyl diphosphate + isopentenyl diphosphate -> diphosphate + geranylgeranyl diphosphate  (lipid particle)
   Genes: RER2 or SRT1
   Evidence: PMID 12702274

2. hydroxymethylglutaryl CoA reductase, EC 1.1.1.34
   3-hydroxy-3-methylglutaryl-CoA + 2 H+ + 2 NADPH -> (R)-mevalonate + coenzyme A + 2 NADP(+)  (cytoplasm)
   Genes: HMG2 or HMG1

3. mevalonate kinase (atp), EC 2.7.1.36
   (R)-mevalonate + ATP -> (R)-5-phosphomevalonic acid + ADP + H+  (cytoplasm)
   Genes: ERG12

4. phosphomevalonate kinase, EC 2.7.4.2
   (R)-5-phosphomevalonic acid + ATP -> (R)-5-diphosphomevalonic acid + ADP  (cytoplasm)
   Genes: ERG8

5. mevalonate pyrophoshate decarboxylase, EC 4.1.1.33
   (R)-5-diphosphomevalonic acid + ATP -> ADP + carbon dioxide + isopentenyl diphosphate + phosphate  (cytoplasm)
   Genes: MVD1

6. dimethylallyltranstransferase, EC 2.5.1.1, 2.5.1.10
   isopentenyl diphosphate + prenyl diphosphate -> diphosphate + geranyl diphosphate  (cytoplasm)
   Genes: ERG20

7. geranyltranstransferase, EC 2.5.1.1, 2.5.1.10
   geranyl diphosphate + isopentenyl diphosphate -> farnesyl diphosphate + diphosphate  (cytoplasm)
   Genes: ERG20

8. farnesyltranstransferase, EC 2.5.1.-, 2.5.1.1, 2.5.1.10, 2.5.1.29
   farnesyl diphosphate + isopentenyl diphosphate -> geranylgeranyl diphosphate + diphosphate  (cytoplasm)
   Genes: BTS1
   Evidence: PMID 7665600

9. isopentenyl-diphosphate D-isomerase, EC 5.3.3.2
   isopentenyl diphosphate <-> prenyl diphosphate  (cytoplasm)
   Genes: IDI1

Genes: RER2, SRT1, ERG20, BTS1, HMG2, HMG1, IDI1, ERG12, MVD1, ERG8